EMBL GEMs Streptococcus parasanguinis ATCC 15912: Methionine Metabolism
Organism: Streptococcus parasanguinis ATCC 15912
20 reactions and 8 genes.
The model file names no subsystems; reactions are grouped by the subsystem or pathway that their identifiers have in BiGG, VMH, KEGG or MetaCyc, so a group may be only a fragment of its pathway.

1. Homoserine O trans acetylase, EC 2.3.1.31
   Acetyl-CoA + L-Homoserine <-> CoA + O Acetyl L homoserine  (cytosol)
   Genes: metA [WP_013903808_1]

2. O acetylhomoserine  thiol  lyase, EC 2.5.1.49
   Hydrogen sulfide + O Acetyl L homoserine -> Acetate + H+ + L-Homocysteine  (cytosol)

3. Methionine synthase, EC 2.1.1.13
   5-Methyltetrahydrofolate + L-Homocysteine -> H+ + L-Methionine + 5,6,7,8-Tetrahydrofolate  (cytosol)
   Genes: metE [WP_041818363_1]

4. Methionine adenosyltransferase, EC 2.5.1.6
   ATP + H2O + L-Methionine -> S-Adenosyl-L-methionine + Phosphate + Diphosphate  (cytosol)
   Genes: metK [WP_013903400_1]

5. Cytosine 5 methyltransferase, EC 2.1.1.37
   S-Adenosyl-L-methionine + Cytosine <-> S-Adenosyl-L-homocysteine + H+ + 5-Methylcytosine  (cytosol)

6. S-adenosylhomocysteine nucleosidase, EC 3.2.2.9
   S-Adenosyl-L-homocysteine + H2O -> Adenine + S-Ribosyl-L-homocysteine  (cytosol)
   Genes: HMPREF0833_RS00785 [WP_037616522_1]

7. S-ribosylhomocysteine cleavage enzyme, EC 4.4.1.21
   S-Ribosyl-L-homocysteine -> 4,5-dihydroxy-2,3-pentanedione + L-Homocysteine  (cytosol)
   Genes: HMPREF0833_RS10070 [WP_003018075_1]

8. 4,5-dihydroxy-2,3-pentanedione cyclization (spontaneous)
   4,5-dihydroxy-2,3-pentanedione -> (2R,4S)-2-methyl-2,4-dihydroxydihydrofuran-3-one  (cytosol)
   Genes: none (spontaneous)

9. (2R,4S)-2-methyl-2,3,3,4-tetrahydroxytetrahydrofuran synthesis (spontaneous)
   H2O + (2R,4S)-2-methyl-2,4-dihydroxydihydrofuran-3-one -> (2R,4S)-2-methyl-2,3,3,4-tetrahydroxytetrahydrofuran  (cytosol)
   Genes: none (spontaneous)

10. METS, EC 2.1.1.13
   5-Methyltetrahydrofolate + L-Homocysteine -> L-Methionine + 5,6,7,8-Tetrahydrofolate  (cytosol)
   Genes: metE [WP_041818363_1]

11. Methionine g lyase, EC 4.4.1.11
   H2O + L-Methionine -> 2-Oxobutanoate + Ammonium + Methanethiol  (cytosol)

12. Methionine oxidation (spontaneous)
   Hydrogen peroxide + L-Methionine -> H2O + L-Methionine Sulfoxide  (cytosol)
   Genes: none (spontaneous)

13. L-methionine-S-oxide reductase, EC 1.8.4.14
   L-Methionine Sulfoxide + Reduced thioredoxin -> H2O + L-Methionine + Oxidized thioredoxin  (cytosol)
   Genes: msrB [WP_013903203_1]

14. Methionine oxidation 2 (spontaneous)
   Hydrogen peroxide + L-Methionine -> H2O + L-methionine-R-sulfoxide  (cytosol)
   Genes: none (spontaneous)

15. L-methionine-R-sulfoxide reductase, EC 1.8.4.14
   L-methionine-R-sulfoxide + Reduced thioredoxin -> H2O + L-Methionine + Oxidized thioredoxin  (cytosol)
   Genes: msrB [WP_013903203_1]

16. Homoserine O-succinyltransferase, EC 2.3.1.46
   L-Homoserine + Succinyl-CoA -> CoA + O-Succinyl-L-homoserine  (cytosol)
   Genes: metA [WP_013903808_1]

17. O-succinylhomoserine lyase (L-cysteine), EC 2.5.1.48
   L-Cysteine + O-Succinyl-L-homoserine -> L-Cystathionine + H+ + Succinate  (cytosol)
   Genes: HMPREF0833_RS04795 [WP_013903965_1]

18. Cystathionine b-lyase, EC 4.4.1.8
   L-Cystathionine + H2O -> L-Homocysteine + Ammonium + Pyruvate  (cytosol)
   Genes: HMPREF0833_RS04790 [WP_013903964_1]

19. O succinylhomoserine lyase  H2S, EC 2.5.1.-, 2.5.1.48
   Hydrogen sulfide + O-Succinyl-L-homoserine -> L-Homocysteine + Succinate  (cytosol)
   Genes: HMPREF0833_RS04795 [WP_013903965_1]

20. O succinylhomoserine lyase  elimination   reversible, EC 4.2.99.9
   H2O + O-Succinyl-L-homoserine -> 2-Oxobutanoate + H+ + Ammonium + Succinate  (cytosol)
   Genes: HMPREF0833_RS04795 [WP_013903965_1]

Genes: HMPREF0833_RS00785, HMPREF0833_RS04790, metA, metK, metE, msrB, HMPREF0833_RS10070, HMPREF0833_RS04795